GCA_900475675.1 (dienerlab/2026_strain_course): L-isoleucine biosynthesis IV
Organism: an organism or community that the file does not name
15 reactions and 7 genes.

1. L-Leucine:2-oxoglutarate aminotransferase (rxn00806_c0), EC 2.6.1.42
   2-Oxoglutarate + L-Leucine ⇌ L-Glutamate + 4MOP  (cytosol)
   Genes: LS483403_1_696
   KEGG R01090; MetaNetX MNXR96229

2. L-Valine:2-oxoglutarate aminotransferase (rxn00903_c0), EC 2.6.1.42
   2-Oxoglutarate + L-Valine ⇌ L-Glutamate + 3-Methyl-2-oxobutanoate  (cytosol)
   Genes: LS483403_1_696
   KEGG R01214; MetaNetX MNXR96230

3. L-Isoleucine:2-oxoglutarate aminotransferase (rxn01575_c0), EC 2.6.1.42
   2-Oxoglutarate + L-Isoleucine ⇌ L-Glutamate + 3MOP  (cytosol)
   Genes: LS483403_1_696
   KEGG R02199; MetaNetX MNXR96228

4. 2,3-Dihydroxy-3-methylbutanoate hydro-lyase (rxn00898_c0), EC 4.2.1.9
   2,3-Dihydroxy-isovalerate → H2O + 3-Methyl-2-oxobutanoate  (cytosol)
   Genes: LS483403_1_241
   KEGG R01209; MetaNetX MNXR106867

5. (R)-2,3-Dihydroxy-3-methylbutanoate hydro-lyase (rxn15467_c0), EC 4.2.1.9
   (2R)-2,3-dihydroxy-3-methylbutanoate → H2O + 3-Methyl-2-oxobutanoate  (cytosol)
   Genes: LS483403_1_241

6. pyruvate:pyruvate acetaldehydetransferase (decarboxylating) (rxn00003_c0), EC 2.2.1.6
   H+ + 2 Pyruvate → CO2 + ALCTT  (cytosol)
   Genes: LS483403_1_242 or LS483403_1_612
   KEGG R00006; MetaNetX MNXR106335

7. 2-Acetolactate pyruvate-lyase (carboxylating) (rxn02185_c0), EC 2.2.1.6
   ALCTT + TPP ⇌ Pyruvate + 2-Hydroxyethyl-ThPP  (cytosol)
   Genes: LS483403_1_242 or LS483403_1_612
   KEGG R03050; MetaNetX MNXR107912

8. pyruvate:thiamin diphosphate acetaldehydetransferase (decarboxylating) (rxn00011_c0), EC 2.2.1.6
   H+ + Pyruvate + TPP → CO2 + 2-Hydroxyethyl-ThPP  (cytosol)
   Genes: (LS483403_1_242 or LS483403_1_612) and LS483403_1_756 and LS483403_1_757
   KEGG R00014; MetaNetX MNXR102428

9. (S)-2-Aceto-2-hydroxybutanoate pyruvate-lyase (carboxylating) (rxn03194_c0), EC 2.2.1.6
   2-Hydroxyethyl-ThPP + 2-Oxobutyrate ⇌ TPP + 2-Aceto-2-hydroxybutanoate  (cytosol)
   Genes: LS483403_1_242 or LS483403_1_612

10. (S)-2-Acetolactate pyruvate-lyase (carboxylating) (rxn15491_c0), EC 2.2.1.6
   TPP + (2S)-2-hydroxy-2-methyl-3-oxobutanoate ⇌ Pyruvate + 2-Hydroxyethyl-ThPP  (cytosol)
   Genes: LS483403_1_242 or LS483403_1_612

11. pyruvate:2-oxobutanoate acetaldehydetransferase (decarboxylating) (rxn08043_c0), EC 2.2.1.6
   H+ + Pyruvate + 2-Oxobutyrate → CO2 + 2-Aceto-2-hydroxybutanoate  (cytosol)
   Genes: LS483403_1_242 or LS483403_1_612

12. ketol-acid reductoisomerase (2-Acetolactate) (rxn08764_c0), EC 1.1.1.86
   H+ + NADPH + 2-Aceto-2-hydroxybutanoate ⇌ NADP + 2,3-Dihydroxy-3-methylvalerate  (cytosol)
   Genes: LS483403_1_244

13. (R)-2,3-Dihydroxy-3-methylpentanoate hydro-lyase (rxn03437_c0), EC 4.2.1.9
   2,3-Dihydroxy-3-methylvalerate → H2O + 3MOP  (cytosol)
   Genes: LS483403_1_241

14. dihydroxy-acid dehydratase (2,3-dihydroxy-3-methylpentanoate) (rxn09889_c0), EC 4.2.1.9
   2,3-Dihydroxy-3-methylvalerate → H2O + (R)-2-Oxo-3-methylpentanoate  (cytosol)
   Genes: LS483403_1_241

15. pyruvate:pyruvate acetaldehydetransferase (decarboxylating) (rxn15021_c0), EC 2.2.1.6
   H+ + 2 Pyruvate → CO2 + (2S)-2-hydroxy-2-methyl-3-oxobutanoate  (cytosol)
   Genes: LS483403_1_242 or LS483403_1_612